One subsystem of AGORA2 Shigella flexneri CCH060, a genome-scale metabolic model of Shigella flexneri CCH060, version 2.01: 5 reactions and 3 genes.

reaction | equation | compartment | EC | gene rule | PMID
L-ascorbate 6-phosphate lactonase | L-ascorbate-6-phosphate + Water => 3-keto-L-gulonate-6-phosphate + proton | cytosol | 3.1.1.- | BE85_RS00690 | -
glucarate dehydratase | D-glucarate(2-) => 5-Dehydro-4-deoxy-D-glucarate + Water | cytosol | 4.2.1.40 | BE85_RS06850 | -
5-dehydro-4-deoxyglucarate aldolase | 5-Dehydro-4-deoxy-D-glucarate => 2-Hydroxy-3-oxopropanoate + Pyruvate | cytosol | 4.1.2.20 | BE85_RS08395 | -
2-dehydro-3-deoxyglucarate aldolase (EC 4.1.2.20) | 2-Hydroxy-3-oxopropanoate + Pyruvate <=> 2-Dehydro-3-deoxy-D-glucarate | cytosol | 4.1.2.20 | BE85_RS08395 | -
D-glucarate hydro-lyase | D-glucarate(2-) => 2-Dehydro-3-deoxy-D-glucarate + Water | cytosol | 4.2.1.40 | BE85_RS06850 | -

Subsystem: Ascorbate and aldarate metabolism